Riboflavin metabolism in Merdimmobilis hominis
Subsystem of 1841867.273 (emmamglass/ProbioticsAndWomensHealth), a genome-scale metabolic model of Merdimmobilis hominis. It holds 4 reactions and 7 genes.
The model file names no subsystems; reactions are grouped by the subsystem or pathway that their identifiers have in BiGG, VMH, KEGG or MetaCyc, so a group may be only a fragment of its pathway.
The model names genes by KEGG entries, such as erm:EYR00_04730. These are probably homologs, not this organism's own genes.

- 5-Amino-6--5-phosphoribitylaminouracil + H2O → 4--1-D-Ribitylamino-5-aminouracil + Phosphate in the cytosol. 5-amino-6-(5-phosphoribitylamino)uracil phosphatase (EC 3.1.3.-, 3.1.3.104), encoded by erm:EYR00_04730 or kzo:NCTC404_02337 or cdy:F3K33_12595 or cia:BEN51_10195.
- Riboflavin + ATP ⇌ ADP + FMN in the cytosol. ATP:riboflavin 5'-phosphotransferase (EC 2.7.1.26), encoded by ruk:A4V00_09855 or sbr:SY1_23010 or clo:HMPREF0868_0253.
- ATP + FMN → FAD + PPi in the cytosol. ATP:FMN adenylyltransferase (EC 2.7.7.2), encoded by ruk:A4V00_09855 or sbr:SY1_23010 or clo:HMPREF0868_0253.
- H2O + FMN → Phosphate + H+ + Riboflavin in the cytosol. Fmn Hydrolase (EC 3.1.3.-, 3.1.3.102, 3.1.3.2), encoded by erm:EYR00_04730.

Genes: ruk:A4V00_09855, sbr:SY1_23010, clo:HMPREF0868_0253, erm:EYR00_04730, kzo:NCTC404_02337, cdy:F3K33_12595, cia:BEN51_10195